# Porphyrin metabolism - Campylobacter jejuni subsp. jejuni 35925B2
KEGG pathway cjq00860
Organism: Campylobacter jejuni subsp. jejuni 35925B2 (Prokaryotes > Bacteria > Campylobacterota > Campylobacter)
The steps and any description are KEGG's general ones. This genome's genes are matched to them by orthology.
Class: Metabolism > Metabolism of cofactors and vitamins

## Heme biosynthesis, plants and bacteria, glutamate => heme (module M00121, complete in this genome)
Step 1: L-Glutamate => L-Glutamyl-tRNA(Glu). tRNA(Glu) + L-Glutamate + ATP <=> L-Glutamyl-tRNA(Glu) + Diphosphate + AMP (R05578, EC 6.1.1.17). Catalysed by glutamyl-tRNA synthetase: gltX1 (UC78_0806), gltX (UC78_1240).
Step 2: L-Glutamyl-tRNA(Glu) => (S)-4-Amino-5-oxopentanoate. L-Glutamyl-tRNA(Glu) + NADPH + H+ <=> (S)-4-Amino-5-oxopentanoate + tRNA(Glu) + NADP+ (R04109, EC 1.2.1.70). Catalysed by glutamyl-tRNA reductase: hemA (UC78_0526).
Step 3: (S)-4-Amino-5-oxopentanoate => 5-Aminolevulinate. 5-Aminolevulinate <=> (S)-4-Amino-5-oxopentanoate (R02272, EC 5.4.3.8). Catalysed by glutamate-1-semialdehyde 2,1-aminomutase: hemL (UC78_0814).
Step 4: 5-Aminolevulinate => Porphobilinogen. 2 5-Aminolevulinate <=> Porphobilinogen + 2 H2O (R00036, EC 4.2.1.24). Catalysed by porphobilinogen synthase: hemB (UC78_0951).
Step 5: Porphobilinogen => Hydroxymethylbilane. 4 Porphobilinogen + H2O <=> Hydroxymethylbilane + 4 Ammonia (R00084, EC 2.5.1.61). Catalysed by hydroxymethylbilane synthase: hemC (UC78_0529).
Step 6: Hydroxymethylbilane => Uroporphyrinogen III. Hydroxymethylbilane <=> Uroporphyrinogen III + H2O (R03165, EC 4.2.1.75). Catalysed by uroporphyrinogen-III synthase: UC78_1038.
Step 7: Uroporphyrinogen III => Coproporphyrinogen III. Uroporphyrinogen III <=> Coproporphyrinogen III + 4 CO2 (R03197, EC 4.1.1.37). Catalysed by uroporphyrinogen decarboxylase: hemE (UC78_1194).
Step 8: Coproporphyrinogen III => Protoporphyrinogen IX. Coproporphyrinogen III + 2 S-Adenosyl-L-methionine <=> Protoporphyrinogen IX + 2 CO2 + 2 L-Methionine + 2 5'-Deoxyadenosine (R06895, EC 1.3.98.3). Catalysed by oxygen-independent coproporphyrinogen III oxidase: hemN_3 (UC78_0948).
Step 9: Protoporphyrinogen IX => Protoporphyrin. Protoporphyrinogen IX + 3 Acceptor <=> Protoporphyrin + 3 Reduced acceptor (R12605, EC 1.3.99.-). Catalysed by protoporphyrinogen IX oxidase: UC78_0349.
Step 10: Protoporphyrin => Heme. Protoporphyrin + Fe2+ <=> Heme + 2 H+ (R00310, EC 4.98.1.1). Catalysed by protoporphyrin/coproporphyrin ferrochelatase: hemH (UC78_0490).

## Further reactions
  Coproporphyrin III => Fe-coproporphyrin III. Fe-coproporphyrin III + 2 H+ <=> Coproporphyrin III + Fe2+ (R11329, EC 4.99.1.9). Catalysed by protoporphyrin/coproporphyrin ferrochelatase: hemH.
  Uroporphyrinogen I => Coproporphyrinogen I. Uroporphyrinogen I <=> Coproporphyrinogen I + 4 CO2 (R04972, EC 4.1.1.37). Catalysed by uroporphyrinogen decarboxylase: hemE.
  Heme => Biliverdin-IX-delta + Fe2+. Heme + 3 Reduced acceptor + 3 Oxygen <=> Biliverdin-IX-delta + CO + Fe2+ + 3 Acceptor + 3 H2O (R11816, EC 1.14.99.58). Catalysed by heme oxygenase (biliverdin-IX-beta and delta-forming): UC78_1543.
  Heme => Biliverdin-IX-beta + Fe2+. Heme + 3 Reduced acceptor + 3 Oxygen <=> Biliverdin-IX-beta + CO + Fe2+ + 3 Acceptor + 3 H2O (R11817, EC 1.14.99.58). Catalysed by heme oxygenase (biliverdin-IX-beta and delta-forming): UC78_1543.

## Modules complete in this genome
  Heme biosynthesis, plants and bacteria, glutamate => heme (M00121)
